Cardiolipin Biosynthesis CL(16:0/20:4(5Z,8Z,11Z,14Z)/20:2(11Z,14Z)/20:3(11Z,14Z,17Z)) (SMP0207474)

Organism: Homo sapiens
Category: Metabolic

Description
Cardiolipin (CL) is an important component of the inner mitochondrial membrane where it constitutes about 20% of the total lipid composition. It is essential for the optimal function of numerous enzymes that are involved in mitochondrial energy metabolism (Wikipedia). Cardiolipin biosynthesis occurs mainly in the mitochondria, but there also exists an alternative synthesis route for CDP-diacylglycerol that takes place in the endoplasmic reticulum. This second route may supplement this pathway. All membrane-localized enzymes are coloured dark green in the image. First, dihydroxyacetone phosphate (or glycerone phosphate) from glycolysis is used by the cytosolic enzyme glycerol-3-phosphate dehydrogenase [NAD(+)] to synthesize sn-glycerol 3-phosphate. Second, the mitochondrial outer membrane enzyme glycerol-3-phosphate acyltransferase esterifies an acyl-group to the sn-1 position of sn-glycerol 3-phosphate to form 1-acyl-sn-glycerol 3-phosphate (lysophosphatidic acid or LPA). Third, the enzyme 1-acyl-sn-glycerol-3-phosphate acyltransferase converts LPA into phosphatidic acid (PA or 1,2-diacyl-sn-glycerol 3-phosphate) by esterifying an acyl-group to the sn-2 position of the glycerol backbone. PA is then transferred to the inner mitochondrial membrane to continue cardiolipin synthesis. Fourth, magnesium-dependent phosphatidate cytidylyltransferase catalyzes the conversion of PA into CDP-diacylglycerol. Fifth, CDP-diacylglycerol--glycerol-3-phosphate 3-phosphatidyltransferase synthesizes phosphatidylglycerophosphate (PGP). Sixth, phosphatidylglycerophosphatase and protein-tyrosine phosphatase dephosphorylates PGP to form phosphatidylglycerol (PG). Last, cardiolipin synthase catalyzes the synthesis of cardiolipin by transferring a phosphatidyl group from a second CDP-diacylglycerol to PG. It requires a divalent metal cation cofactor.

Reactions among these elements
1. Dihydroxyacetone phosphate + NADH => Glycerol 3-phosphate + NAD; enzyme: Glycerol-3-phosphate dehydrogenase [NAD(+)], cytoplasmic (GPD1)
2. LysoPA(16:0/0:0) + Arachidonyl-CoA => PA(16:0/20:4(5Z,8Z,11Z,14Z)) + Coenzyme A; enzyme: 1-Acyl-sn-glycerol-3-phosphate acyltransferase epsilon (AGPAT5)
3. Cytidine triphosphate + PA(16:0/20:4(5Z,8Z,11Z,14Z)) => Pyrophosphate + CDP-DG(16:0/20:4(5Z,8Z,11Z,14Z)); enzyme: Phosphatidate cytidylyltransferase 2 (CDS2)
4. CDP-DG(16:0/20:4(5Z,8Z,11Z,14Z)) + Glycerol 3-phosphate => PGP(16:0/20:4(5Z,8Z,11Z,14Z)) + Cytidine monophosphate; enzyme: CDP-diacylglycerol--glycerol-3-phosphate 3-phosphatidyltransferase, mitochondrial (PGS1)

Proteins
Glycerol-3-phosphate dehydrogenase [NAD(+)], cytoplasmic (GPD1, P21695); 1-Acyl-sn-glycerol-3-phosphate acyltransferase epsilon (AGPAT5, Q9NUQ2); Phosphatidate cytidylyltransferase 2 (CDS2, O95674); CDP-diacylglycerol--glycerol-3-phosphate 3-phosphatidyltransferase, mitochondrial (PGS1, Q32NB8); Phosphatidylglycerophosphatase and protein-tyrosine phosphatase 1 (PTPMT1, Q8WUK0); Cardiolipin synthase (CRLS1, Q9UJA2); Glycerol-3-phosphate acyltransferase

Genes in the diagram
GPAM

Metabolites
Arachidonyl-CoA; CDP-DG(16:0/20:4(5Z,8Z,11Z,14Z)); Coenzyme A; Cytidine monophosphate; Cytidine triphosphate; Dihydroxyacetone phosphate; Glycerol 3-phosphate; Hydrogen Ion; LysoPA(16:0/0:0); NAD; NADH; PA(16:0/20:4(5Z,8Z,11Z,14Z)); PG(16:0/16:0); PGP(16:0/20:4(5Z,8Z,11Z,14Z)); Phosphate; Pyrophosphate; Water

References
PMID 16678169, PMID 21173190, PMID 22409430, PMID 16460752, PMID 24549054, PMID 7772607, PMID 14702039, PMID 17974005